Fatty acid biosynthesis in an organism or community that the file does not name
Subsystem of BF_LR_Cellulose (itsamit/BovineGut), a genome-scale metabolic model of an organism or community that the file does not name. It holds 77 reactions and 16 genes.
The model file names no subsystems; reactions are grouped by the subsystem or pathway that their identifiers have in BiGG, VMH, KEGG or MetaCyc, so a group may be only a fragment of its pathway.

1. Palmitate:CoA ligase (AMP-forming), EC 6.2.1.3
   ATP + CoA + Palmitate → PPi + AMP + H+ + Palmitoyl-CoA  (c0bf)
   Genes: fig|6666666.1032887.peg.946 or fig|6666666.1032887.peg.417 or fig|6666666.1032887.peg.2932 or fig|6666666.1032887.peg.2685 or fig|6666666.1032887.peg.2211 or fig|6666666.1032887.peg.1864 or fig|6666666.1032887.peg.3897

2. Acyl carrier protein acetyltransferase
   hexadecanoyl-acp + CoA + H+ ⇌ Palmitoyl-CoA + ACP  (c0bf)
   Genes: fig|6666666.1032887.peg.3208

3. Malonyl CoA acyl carrier protein S malonyltransferase, EC 2.3.1.39, 2.3.1.85, 2.3.1.86
   H+ + Malonyl-CoA + ACP ⇌ CoA + Malonyl-acyl-carrierprotein-  (c0bf)
   Genes: fig|6666666.1032887.peg.3208

4. butyryl acyl carrier protein malonyl acyl carrier protein C acyltransferase decarboxylating, EC 2.3.1.179, 2.3.1.180, 2.3.1.41
   Butyryl-ACP + Malonyl-acyl-carrierprotein- → 3-Oxohexanoyl-[acp] + CO2 + ACP  (c0bf)
   Genes: (fig|6666666.1032887.peg.3210) and (fig|6666666.1032887.peg.3206)

5. (3R)-3-Hydroxyhexanoyl-[acyl-carrier-protein]:NADP+ oxidoreductase, EC 1.1.1.100, 2.3.1.85, 2.3.1.86
   NADP + D-3-Hydroxyhexanoyl-[acp] ⇌ NADPH + 3-Oxohexanoyl-[acp]  (c0bf)

6. acetyl-CoA:[acyl-carrier-protein] S-acetyltransferase, EC 2.3.1.179, 2.3.1.180, 2.3.1.38
   Acetyl-CoA + ACP ⇌ CoA + Acetyl-ACP  (c0bf)
   Genes: (fig|6666666.1032887.peg.3206) and (fig|6666666.1032887.peg.3210)

7. Acyl acyl carrier protein malonyl acyl carrier protein C acyltransferase decarboxylating, EC 2.3.1.179, 2.3.1.180, 2.3.1.41
   Acetyl-ACP + Malonyl-acyl-carrierprotein- → Acetoacetyl-ACP + CO2 + ACP  (c0bf)
   Genes: (fig|6666666.1032887.peg.3210) and (fig|6666666.1032887.peg.3206)

8. (3R)-3-Hydroxybutanoyl-[acyl-carrier protein]:NADP+ oxidoreductase, EC 1.1.1.100, 2.3.1.85, 2.3.1.86
   NADP + (R)-3-Hydroxybutanoyl-[acyl-carrier protein] ⇌ NADPH + Acetoacetyl-ACP  (c0bf)

9. rxn11700, EC 3.1.2.14
   Stearoyl-[acyl-carrier protein] + H2O ⇌ H+ + ocdca + ACP  (c0bf)

10. hexanoyl acyl carrier protein malonyl acyl carrier protein C acyltransferase decarboxylating, EC 2.3.1.179, 2.3.1.180, 2.3.1.41
   Hexanoyl-ACP + H+ + Malonyl-acyl-carrierprotein- → 3-oxooctanoyl-acp + CO2 + ACP  (c0bf)
   Genes: (fig|6666666.1032887.peg.3206) and (fig|6666666.1032887.peg.3210)

11. (3R)-3-Hydroxyoctanoyl-[acyl-carrier-protein]:NADP+ oxidoreductase, EC 1.1.1.100, 2.3.1.85, 2.3.1.86
   NADP + (R)-3-Hydroxyoctanoyl-[acyl-carrier protein] ⇌ NADPH + H+ + 3-oxooctanoyl-acp  (c0bf)

12. Decanoyl acyl carrier protein malonyl acyl carrier protein C acyltransferase decarboxylating, EC 2.3.1.179, 2.3.1.180, 2.3.1.41
   Decanoyl-ACP + Malonyl-acyl-carrierprotein- → 3-oxododecanoyl-acp + CO2 + ACP  (c0bf)
   Genes: (fig|6666666.1032887.peg.3206) and (fig|6666666.1032887.peg.3210)

13. (3R)-3-Hydroxydodecanoyl-[acyl-carrier-protein]:NADP+ oxidoreductase, EC 1.1.1.100, 2.3.1.85, 2.3.1.86
   NADP + D-3-Hydroxydodecanoyl-[acp] ⇌ NADPH + 3-oxododecanoyl-acp  (c0bf)

14. dodecanoyl acyl carrier protein malonyl acyl carrier protein C acyltransferase decarboxylating, EC 2.3.1.179, 2.3.1.180, 2.3.1.41
   Dodecanoyl-ACP + Malonyl-acyl-carrierprotein- → 3-oxotetradecanoyl-acp + CO2 + ACP  (c0bf)
   Genes: (fig|6666666.1032887.peg.3206) and (fig|6666666.1032887.peg.3210)

15. (3R)-3-Hydroxytetradecanoyl-[acyl-carrier-protein]:NADP+ oxidoreductase, EC 1.1.1.100, 2.3.1.85, 2.3.1.86
   NADP + HMA ⇌ NADPH + 3-oxotetradecanoyl-acp  (c0bf)

16. Tetradecanoyl acyl carrier protein malonyl acyl carrier protein C acyltransferase decarboxylating, EC 2.3.1.179, 2.3.1.180, 2.3.1.41
   Myristoyl-ACP + Malonyl-acyl-carrierprotein- → 3-oxohexadecanoyl-acp + CO2 + ACP  (c0bf)
   Genes: (fig|6666666.1032887.peg.3206) and (fig|6666666.1032887.peg.3210)

17. (3R)-3-Hydroxypalmitoyl-[acyl-carrier-protein]:NADP+ oxidoreductase, EC 1.1.1.100, 2.3.1.85, 2.3.1.86
   NADP + 2 H+ + R-3-hydroxypalmitoyl-acyl-carrierprotein- ⇌ NADPH + 3-oxohexadecanoyl-acp  (c0bf)

18. Octanoyl acyl carrier protein malonyl acyl carrier protein C acyltransferase decarboxylating, EC 2.3.1.179, 2.3.1.180, 2.3.1.41
   Octanoyl-ACP + Malonyl-acyl-carrierprotein- → 3-oxodecanoyl-acp + CO2 + ACP  (c0bf)
   Genes: (fig|6666666.1032887.peg.3210) and (fig|6666666.1032887.peg.3206)

19. (3R)-3-Hydroxydecanoyl-[acyl-carrier-protein]:NADP+ oxidoreductase, EC 1.1.1.100, 2.3.1.85, 2.3.1.86
   NADPH + H+ + 3-oxodecanoyl-acp → NADP + (R)-3-Hydroxydecanoyl-[acyl-carrier protein]  (c0bf)

20. (3R)-3-Hydroxybutanoyl-[acyl-carrier-protein] hydro-lyase, EC 2.3.1.85, 2.3.1.86, 4.2.1.58
   (R)-3-Hydroxydecanoyl-[acyl-carrier protein] ⇌ H2O + H+ + (2E)-Decenoyl-[acp]  (c0bf)

21. Decanoyl-[acyl-carrier protein]:malonyl-CoA C-acyltransferase(decarboxylating, oxoacyl- and enoyl-reducing), EC 1.3.1.9, 2.3.1.86
   (2E)-Decenoyl-[acp] + NADH + 2 H+ → NAD + Decanoyl-ACP  (c0bf)

22. 3oxoacyl-acp synthase (c18:0), EC 2.3.1.-, 2.3.1.179, 2.3.1.41
   H+ + hexadecanoyl-acp + Malonyl-acyl-carrierprotein- → CO2 + ACP + 3-Oxostearoyl-[acp]  (c0bf)

23. 3oxoacyl-acp reductase (c18:0), EC 1.1.1.100
   3-Oxostearoyl-[acp] + NADPH + H+ ⇌ NADP + 3-Hydroxystearoyl-[acp]  (c0bf)

24. 3hydroxyacyl-acp dehydratase (c18:0), EC 4.2.1.-
   3-Hydroxystearoyl-[acp] ⇌ H2O + (2E)-Octadecenoyl-[acp]  (c0bf)

25. rxn07579, EC 1.3.1.-, 1.3.1.9
   (2E)-Octadecenoyl-[acp] + NADH + H+ → NAD + Stearoyl-[acyl-carrier protein]  (c0bf)

26. FabH, EC 2.3.1.180
   Acetyl-CoA + Malonyl-acyl-carrierprotein- → CoA + CO2 + Acetoacetyl-ACP  (c0bf)

27. Acetyl-CoA:carbon-dioxide ligase (ADP-forming), EC 6.4.1.2
   ATP + Acetyl-CoA + H2CO3 ⇌ ADP + Phosphate + H+ + Malonyl-CoA  (c0bf)
   Genes: fig|6666666.1032887.peg.2332

28. (3R)-3-Hydroxypalmitoyl-[acyl-carrier-protein] hydro-lyase, EC 2.3.1.85, 2.3.1.86, 4.2.1.61
   R-3-hydroxypalmitoyl-acyl-carrierprotein- + 2 H+ ⇌ H2O + (2E)-Hexadecenoyl-[acp]  (c0bf)

29. Hexadecanoyl-[acyl-carrier protein]:malonyl-CoA C-acyltransferase(decarboxylating, oxoacyl- and enoyl-reducing), EC 1.3.1.9, 2.3.1.86
   (2E)-Hexadecenoyl-[acp] + NADH + H+ → NAD + hexadecanoyl-acp  (c0bf)

30. (3R)-3-Hydroxypalmitoyl-[acyl-carrier-protein] hydro-lyase, EC 2.3.1.85, 2.3.1.86, 4.2.1.59
   HMA ⇌ H2O + (2E)-Tetradecenoyl-[acp]  (c0bf)

31. Tetradecanoyl-[acyl-carrier protein]:malonyl-CoA C-acyltransferase(decarboxylating, oxoacyl- and enoyl-reducing), EC 1.3.1.9, 2.3.1.86
   (2E)-Tetradecenoyl-[acp] + NADH + 2 H+ → NAD + Myristoyl-ACP  (c0bf)

32. (3R)-3-Hydroxybutanoyl-[acyl-carrier-protein] hydro-lyase, EC 2.3.1.85, 2.3.1.86, 4.2.1.58
   D-3-Hydroxydodecanoyl-[acp] ⇌ H2O + (2E)-Dodecenoyl-[acp]  (c0bf)

33. Dodecanoyl-[acyl-carrier protein]:malonyl-CoA C-acyltransferase(decarboxylating, oxoacyl- and enoyl-reducing), EC 1.3.1.9, 2.3.1.86
   (2E)-Dodecenoyl-[acp] + NADH + 2 H+ → NAD + Dodecanoyl-ACP  (c0bf)

34. (3R)-3-Hydroxybutanoyl-[acyl-carrier-protein] hydro-lyase, EC 2.3.1.85, 2.3.1.86, 4.2.1.58
   (R)-3-Hydroxyoctanoyl-[acyl-carrier protein] ⇌ H2O + (2E)-Octenoyl-[acp]  (c0bf)

35. Octanoyl-[acyl-carrier protein]:malonyl-CoA C-acyltransferase(decarboxylating, oxoacyl- and enoyl-reducing), EC 1.3.1.9, 2.3.1.86
   (2E)-Octenoyl-[acp] + NADH + H+ → NAD + Octanoyl-ACP  (c0bf)

36. (3R)-3-Hydroxybutanoyl-[acyl-carrier-protein] hydro-lyase, EC 2.3.1.85, 2.3.1.86, 4.2.1.58
   D-3-Hydroxyhexanoyl-[acp] ⇌ H2O + (2E)-Hexenoyl-[acp]  (c0bf)

37. Hexanoyl-[acyl-carrier protein]:malonyl-CoA C-acyltransferase(decarboxylating, oxoacyl- and enoyl-reducing), EC 1.3.1.9, 2.3.1.86
   (2E)-Hexenoyl-[acp] + NADH + H+ → NAD + Hexanoyl-ACP  (c0bf)

38. (3R)-3-Hydroxybutanoyl-[acyl-carrier-protein] hydro-lyase, EC 4.2.1.58
   (R)-3-Hydroxybutanoyl-[acyl-carrier protein] ⇌ H2O + But-2-enoyl-[acyl-carrier protein]  (c0bf)

39. Butyryl-[acyl-carrier protein]:malonyl-CoA C-acyltransferase(decarboxylating, oxoacyl- and enoyl-reducing), EC 1.3.1.9, 2.3.1.86
   But-2-enoyl-[acyl-carrier protein] + NADH + 2 H+ → NAD + Butyryl-ACP  (c0bf)

40. Acetyl-CoA:carbon-dioxide ligase (ADP-forming), EC 6.4.1.2
   ATP + Acetyl-CoA + H2CO3 ⇌ ADP + Phosphate + H+ + Malonyl-CoA  (c0lr)

41. Malonyl CoA acyl carrier protein S malonyltransferase, EC 2.3.1.39, 2.3.1.85, 2.3.1.86
   H+ + Malonyl-CoA + ACP ⇌ CoA + Malonyl-acyl-carrierprotein-  (c0lr)
   Genes: fig|6666666.1104740.peg.1461

42. butyryl acyl carrier protein malonyl acyl carrier protein C acyltransferase decarboxylating, EC 2.3.1.179, 2.3.1.180, 2.3.1.41
   Butyryl-ACP + Malonyl-acyl-carrierprotein- → 3-Oxohexanoyl-[acp] + CO2 + ACP  (c0lr)
   Genes: (fig|6666666.1104740.peg.1463 or fig|6666666.1104740.peg.491) and (fig|6666666.1104740.peg.1459)

43. (3R)-3-Hydroxyhexanoyl-[acyl-carrier-protein]:NADP+ oxidoreductase, EC 1.1.1.100, 2.3.1.85, 2.3.1.86
   D-3-Hydroxyhexanoyl-[acp] + NADP ⇌ NADPH + 3-Oxohexanoyl-[acp]  (c0lr)

44. Acyl carrier protein acetyltransferase
   hexadecanoyl-acp + CoA + H+ ⇌ Palmitoyl-CoA + ACP  (c0lr)
   Genes: fig|6666666.1104740.peg.1461

45. acetyl-CoA:[acyl-carrier-protein] S-acetyltransferase, EC 2.3.1.179, 2.3.1.180, 2.3.1.38
   Acetyl-CoA + ACP ⇌ CoA + Acetyl-ACP  (c0lr)
   Genes: (fig|6666666.1104740.peg.1459) and (fig|6666666.1104740.peg.491 or fig|6666666.1104740.peg.1463)

46. Acyl acyl carrier protein malonyl acyl carrier protein C acyltransferase decarboxylating, EC 2.3.1.179, 2.3.1.180, 2.3.1.41
   Acetyl-ACP + Malonyl-acyl-carrierprotein- → Acetoacetyl-ACP + CO2 + ACP  (c0lr)
   Genes: (fig|6666666.1104740.peg.1463 or fig|6666666.1104740.peg.491) and (fig|6666666.1104740.peg.1459)

47. (3R)-3-Hydroxybutanoyl-[acyl-carrier protein]:NADP+ oxidoreductase, EC 1.1.1.100, 2.3.1.85, 2.3.1.86
   (R)-3-Hydroxybutanoyl-[acyl-carrier protein] + NADP ⇌ NADPH + Acetoacetyl-ACP  (c0lr)

48. rxn11700, EC 3.1.2.14
   H2O + Stearoyl-[acyl-carrier protein] ⇌ H+ + ocdca + ACP  (c0lr)

49. hexanoyl acyl carrier protein malonyl acyl carrier protein C acyltransferase decarboxylating, EC 2.3.1.179, 2.3.1.180, 2.3.1.41
   Hexanoyl-ACP + H+ + Malonyl-acyl-carrierprotein- → 3-oxooctanoyl-acp + CO2 + ACP  (c0lr)
   Genes: (fig|6666666.1104740.peg.1459) and (fig|6666666.1104740.peg.1463 or fig|6666666.1104740.peg.491)

50. (3R)-3-Hydroxyoctanoyl-[acyl-carrier-protein]:NADP+ oxidoreductase, EC 1.1.1.100, 2.3.1.85, 2.3.1.86
   (R)-3-Hydroxyoctanoyl-[acyl-carrier protein] + NADP ⇌ NADPH + H+ + 3-oxooctanoyl-acp  (c0lr)

51. Decanoyl acyl carrier protein malonyl acyl carrier protein C acyltransferase decarboxylating, EC 2.3.1.179, 2.3.1.180, 2.3.1.41
   Decanoyl-ACP + Malonyl-acyl-carrierprotein- → 3-oxododecanoyl-acp + CO2 + ACP  (c0lr)
   Genes: (fig|6666666.1104740.peg.1459) and (fig|6666666.1104740.peg.1463 or fig|6666666.1104740.peg.491)

52. (3R)-3-Hydroxydodecanoyl-[acyl-carrier-protein]:NADP+ oxidoreductase, EC 1.1.1.100, 2.3.1.85, 2.3.1.86
   D-3-Hydroxydodecanoyl-[acp] + NADP ⇌ NADPH + 3-oxododecanoyl-acp  (c0lr)

53. dodecanoyl acyl carrier protein malonyl acyl carrier protein C acyltransferase decarboxylating, EC 2.3.1.179, 2.3.1.180, 2.3.1.41
   Dodecanoyl-ACP + Malonyl-acyl-carrierprotein- → 3-oxotetradecanoyl-acp + CO2 + ACP  (c0lr)
   Genes: (fig|6666666.1104740.peg.491 or fig|6666666.1104740.peg.1463) and (fig|6666666.1104740.peg.1459)

54. (3R)-3-Hydroxytetradecanoyl-[acyl-carrier-protein]:NADP+ oxidoreductase, EC 1.1.1.100, 2.3.1.85, 2.3.1.86
   HMA + NADP ⇌ NADPH + 3-oxotetradecanoyl-acp  (c0lr)

55. Tetradecanoyl acyl carrier protein malonyl acyl carrier protein C acyltransferase decarboxylating, EC 2.3.1.179, 2.3.1.180, 2.3.1.41
   Myristoyl-ACP + Malonyl-acyl-carrierprotein- → 3-oxohexadecanoyl-acp + CO2 + ACP  (c0lr)
   Genes: (fig|6666666.1104740.peg.1459) and (fig|6666666.1104740.peg.1463 or fig|6666666.1104740.peg.491)

56. (3R)-3-Hydroxypalmitoyl-[acyl-carrier-protein]:NADP+ oxidoreductase, EC 1.1.1.100, 2.3.1.85, 2.3.1.86
   R-3-hydroxypalmitoyl-acyl-carrierprotein- + NADP + 2 H+ ⇌ NADPH + 3-oxohexadecanoyl-acp  (c0lr)

57. Octanoyl acyl carrier protein malonyl acyl carrier protein C acyltransferase decarboxylating, EC 2.3.1.179, 2.3.1.180, 2.3.1.41
   Octanoyl-ACP + Malonyl-acyl-carrierprotein- → 3-oxodecanoyl-acp + CO2 + ACP  (c0lr)
   Genes: (fig|6666666.1104740.peg.491 or fig|6666666.1104740.peg.1463) and (fig|6666666.1104740.peg.1459)

58. (3R)-3-Hydroxydecanoyl-[acyl-carrier-protein]:NADP+ oxidoreductase, EC 1.1.1.100, 2.3.1.85, 2.3.1.86
   NADPH + H+ + 3-oxodecanoyl-acp → (R)-3-Hydroxydecanoyl-[acyl-carrier protein] + NADP  (c0lr)

59. (3R)-3-Hydroxybutanoyl-[acyl-carrier-protein] hydro-lyase, EC 2.3.1.85, 2.3.1.86, 4.2.1.58
   (R)-3-Hydroxydecanoyl-[acyl-carrier protein] ⇌ H2O + H+ + (2E)-Decenoyl-[acp]  (c0lr)

60. Decanoyl acyl carrier protein malonyl CoA C acyltransferasedecarboxylating oxoacyl and enoyl reducing, EC 1.3.1.9, 2.3.1.86
   (2E)-Decenoyl-[acp] + NADH + 2 H+ → NAD + Decanoyl-ACP  (c0lr)
   Genes: fig|6666666.1104740.peg.1453

61. FabH, EC 2.3.1.180
   Acetyl-CoA + Malonyl-acyl-carrierprotein- → CoA + CO2 + Acetoacetyl-ACP  (c0lr)

62. 3oxoacyl-acp synthase (c18:0), EC 2.3.1.-, 2.3.1.179, 2.3.1.41
   H+ + hexadecanoyl-acp + Malonyl-acyl-carrierprotein- → 3-Oxostearoyl-[acp] + CO2 + ACP  (c0lr)

63. 3oxoacyl-acp reductase (c18:0), EC 1.1.1.100
   NADPH + H+ + 3-Oxostearoyl-[acp] ⇌ 3-Hydroxystearoyl-[acp] + NADP  (c0lr)

64. 3hydroxyacyl-acp dehydratase (c18:0), EC 4.2.1.-
   3-Hydroxystearoyl-[acp] ⇌ H2O + (2E)-Octadecenoyl-[acp]  (c0lr)

65. rxn07579, EC 1.3.1.-, 1.3.1.9
   (2E)-Octadecenoyl-[acp] + NADH + H+ ⇌ Stearoyl-[acyl-carrier protein] + NAD  (c0lr)
   Genes: fig|6666666.1104740.peg.1453

66. (3R)-3-Hydroxybutanoyl-[acyl-carrier-protein] hydro-lyase, EC 4.2.1.58
   (R)-3-Hydroxybutanoyl-[acyl-carrier protein] ⇌ H2O + But-2-enoyl-[acyl-carrier protein]  (c0lr)

67. Butyryl acyl carrier protein malonyl CoA C acyltransferasedecarboxylating oxoacyl and enoyl reducing, EC 1.3.1.9, 2.3.1.86
   But-2-enoyl-[acyl-carrier protein] + NADH + 2 H+ → NAD + Butyryl-ACP  (c0lr)
   Genes: fig|6666666.1104740.peg.1453

68. (3R)-3-Hydroxybutanoyl-[acyl-carrier-protein] hydro-lyase, EC 2.3.1.85, 2.3.1.86, 4.2.1.58
   D-3-Hydroxyhexanoyl-[acp] ⇌ H2O + (2E)-Hexenoyl-[acp]  (c0lr)

69. Hexanoyl acyl carrier protein malonyl CoA C acyltransferasedecarboxylating oxoacyl and enoyl reducing, EC 1.3.1.9, 2.3.1.86
   (2E)-Hexenoyl-[acp] + NADH + H+ → NAD + Hexanoyl-ACP  (c0lr)
   Genes: fig|6666666.1104740.peg.1453

70. (3R)-3-Hydroxybutanoyl-[acyl-carrier-protein] hydro-lyase, EC 2.3.1.85, 2.3.1.86, 4.2.1.58
   (R)-3-Hydroxyoctanoyl-[acyl-carrier protein] ⇌ H2O + (2E)-Octenoyl-[acp]  (c0lr)

71. Octanoyl acyl carrier protein malonyl CoA C acyltransferasedecarboxylating oxoacyl and enoyl reducing, EC 1.3.1.9, 2.3.1.86
   (2E)-Octenoyl-[acp] + NADH + H+ → Octanoyl-ACP + NAD  (c0lr)
   Genes: fig|6666666.1104740.peg.1453

72. (3R)-3-Hydroxybutanoyl-[acyl-carrier-protein] hydro-lyase, EC 2.3.1.85, 2.3.1.86, 4.2.1.58
   D-3-Hydroxydodecanoyl-[acp] ⇌ H2O + (2E)-Dodecenoyl-[acp]  (c0lr)

73. Dodecanoyl acyl carrier protein malonyl CoA C acyltransferasedecarboxylating oxoacyl and enoyl reducing, EC 1.3.1.9, 2.3.1.86
   (2E)-Dodecenoyl-[acp] + NADH + 2 H+ → Dodecanoyl-ACP + NAD  (c0lr)
   Genes: fig|6666666.1104740.peg.1453

74. (3R)-3-Hydroxypalmitoyl-[acyl-carrier-protein] hydro-lyase, EC 2.3.1.85, 2.3.1.86, 4.2.1.59
   HMA ⇌ H2O + (2E)-Tetradecenoyl-[acp]  (c0lr)

75. Tetradecanoyl acyl carrier protein malonyl CoA C acyltransferasedecarboxylating oxoacyl and enoyl reducing, EC 1.3.1.9, 2.3.1.86
   (2E)-Tetradecenoyl-[acp] + NADH + 2 H+ → NAD + Myristoyl-ACP  (c0lr)
   Genes: fig|6666666.1104740.peg.1453

76. (3R)-3-Hydroxypalmitoyl-[acyl-carrier-protein] hydro-lyase, EC 2.3.1.85, 2.3.1.86, 4.2.1.61
   2 H+ + R-3-hydroxypalmitoyl-acyl-carrierprotein- ⇌ H2O + (2E)-Hexadecenoyl-[acp]  (c0lr)

77. Hexadecanoyl acyl carrier protein malonyl CoA C acyltransferasedecarboxylating oxoacyl and enoyl reducing, EC 1.3.1.9, 2.3.1.86
   (2E)-Hexadecenoyl-[acp] + NADH + H+ → NAD + hexadecanoyl-acp  (c0lr)
   Genes: fig|6666666.1104740.peg.1453

Genes: fig|6666666.1032887.peg.3210, fig|6666666.1032887.peg.3206, fig|6666666.1032887.peg.3208, fig|6666666.1032887.peg.946, fig|6666666.1032887.peg.417, fig|6666666.1032887.peg.2932, fig|6666666.1032887.peg.2685, fig|6666666.1032887.peg.2211, fig|6666666.1032887.peg.1864, fig|6666666.1032887.peg.3897, fig|6666666.1032887.peg.2332, fig|6666666.1104740.peg.1463, fig|6666666.1104740.peg.491, fig|6666666.1104740.peg.1459, fig|6666666.1104740.peg.1453, fig|6666666.1104740.peg.1461